Path2Models BMID000000141764: D-Alanine metabolism
Organism: Pelobacter carbinolicus (strain DSM 2380 / Gra Bd 1)
2 reactions and 2 genes.
The model assigns no subsystems; reactions are grouped by the KEGG pathway of their KEGG reaction, so a group may be only a fragment of its pathway. Arrows are two-way because the pipeline did not curate directions.

1. D-alanine:D-alanine ligase (ADP-forming) (MNXR614_i), EC 6.3.2.4
   H(+) + D-alanyl-D-alanine + ADP + phosphate ⇌ 2 D-alanine zwitterion + ATP  (intracellular)
   Genes: Pcar_2199

2. alanine racemase (MNXR626_i), EC 5.1.1.1
   D-alanine zwitterion ⇌ L-alanine zwitterion  (intracellular)
   Genes: Pcar_2234

Genes: Pcar_2199, Pcar_2234